GCA_013009555.1 (dienerlab/2026_strain_course): L-isoleucine biosynthesis III
Organism: an organism or community that the file does not name
22 reactions and 5 genes.

reaction | equation | compartment | EC | gene rule | PMID
rxn00736_c0: methyloxaloacetate carboxy-lyase (2-oxobutanoate-forming) | H+ + Methyloxaloacetate → CO2 + 2-Oxobutyrate | cytosol | 4.1.1.112 | CP046176_1_1271 or CP046176_1_713 | -
rxn03194_c0: (S)-2-Aceto-2-hydroxybutanoate pyruvate-lyase (carboxylating) | 2-Hydroxyethyl-ThPP + 2-Oxobutyrate ⇌ TPP + 2-Aceto-2-hydroxybutanoate | cytosol | 2.2.1.6 | CP046176_1_1334 | -
rxn00011_c0: pyruvate:thiamin diphosphate acetaldehydetransferase (decarboxylating) | Pyruvate + H+ + TPP → CO2 + 2-Hydroxyethyl-ThPP | cytosol | 2.2.1.6 | CP046176_1_1334 | -
rxn02185_c0: 2-Acetolactate pyruvate-lyase (carboxylating) | ALCTT + TPP ⇌ Pyruvate + 2-Hydroxyethyl-ThPP | cytosol | 2.2.1.6 | CP046176_1_1334 | -
rxn00003_c0: pyruvate:pyruvate acetaldehydetransferase (decarboxylating) | 2 Pyruvate + H+ → CO2 + ALCTT | cytosol | 2.2.1.6 | CP046176_1_1334 | -
rxn02186_c0: 2,3-Dihydroxy-3-methylbutanoate:NADP+ oxidoreductase (isomerizing) | ALCTT + H+ + NADPH → NADP + 2,3-Dihydroxy-isovalerate | cytosol | 1.1.1.86 | - | -
rxn00898_c0: 2,3-Dihydroxy-3-methylbutanoate hydro-lyase | 2,3-Dihydroxy-isovalerate → H2O + 3-Methyl-2-oxobutanoate | cytosol | 4.2.1.9 | CP046176_1_1333 | -
rxn00903_c0: L-Valine:2-oxoglutarate aminotransferase | 2-Oxoglutarate + L-Valine ⇌ L-Glutamate + 3-Methyl-2-oxobutanoate | cytosol | 2.6.1.42 | CP046176_1_3514 | -
rxn00806_c0: L-Leucine:2-oxoglutarate aminotransferase | 2-Oxoglutarate + L-Leucine ⇌ L-Glutamate + 4MOP | cytosol | 2.6.1.42 | CP046176_1_3514 | -
rxn01575_c0: L-Isoleucine:2-oxoglutarate aminotransferase | 2-Oxoglutarate + L-Isoleucine ⇌ L-Glutamate + 3MOP | cytosol | 2.6.1.42 | CP046176_1_3514 | -
rxn03068_c0: (R)-2,3-Dihydroxy-3-methylbutanoate:NADP+ oxidoreductase (isomerizing) | NADP + 2,3-Dihydroxy-isovalerate ⇌ H+ + NADPH + 2-Oxo-3-hydroxyisovalerate | cytosol | 1.1.1.86 | - | -
rxn15511_c0: (S)-2-Acetolactate methylmutase | (2S)-2-hydroxy-2-methyl-3-oxobutanoate ⇌ 2-Oxo-3-hydroxyisovalerate | cytosol | 1.1.1.86 | - | -
rxn08043_c0: pyruvate:2-oxobutanoate acetaldehydetransferase (decarboxylating) | Pyruvate + H+ + 2-Oxobutyrate → CO2 + 2-Aceto-2-hydroxybutanoate | cytosol | 2.2.1.6 | CP046176_1_1334 | -
rxn03436_c0: (S)-2-Aceto-2-hydroxybutanoate:NADP+ oxidoreductase (isomerizing) | 2-Aceto-2-hydroxybutanoate ⇌ (R)-3-Hydroxy-3-methyl-2-oxopentanoate | cytosol | 1.1.1.86 | - | -
rxn03435_c0: (R)-2,3-Dihydroxy-3-methylpentanoate:NADP+ oxidoreductase (isomerizing) | NADP + 2,3-Dihydroxy-3-methylvalerate ⇌ H+ + NADPH + (R)-3-Hydroxy-3-methyl-2-oxopentanoate | cytosol | 1.1.1.86 | - | -
rxn08764_c0: ketol-acid reductoisomerase (2-Acetolactate) | H+ + NADPH + 2-Aceto-2-hydroxybutanoate ⇌ NADP + 2,3-Dihydroxy-3-methylvalerate | cytosol | 1.1.1.86 | - | -
rxn03437_c0: (R)-2,3-Dihydroxy-3-methylpentanoate hydro-lyase | 2,3-Dihydroxy-3-methylvalerate → H2O + 3MOP | cytosol | 4.2.1.9 | CP046176_1_1333 | -
rxn09889_c0: dihydroxy-acid dehydratase (2,3-dihydroxy-3-methylpentanoate) | 2,3-Dihydroxy-3-methylvalerate → H2O + (R)-2-Oxo-3-methylpentanoate | cytosol | 4.2.1.9 | CP046176_1_1333 | -
rxn15021_c0: pyruvate:pyruvate acetaldehydetransferase (decarboxylating) | 2 Pyruvate + H+ → CO2 + (2S)-2-hydroxy-2-methyl-3-oxobutanoate | cytosol | 2.2.1.6 | CP046176_1_1334 | -
rxn15466_c0: (R)-2,3-Dihydroxy-3-methylbutanoate:NADP+ oxidoreductase (isomerizing) | NADP + (2R)-2,3-dihydroxy-3-methylbutanoate ⇌ H+ + NADPH + (2S)-2-hydroxy-2-methyl-3-oxobutanoate | cytosol | 1.1.1.86 | - | -
rxn15491_c0: (S)-2-Acetolactate pyruvate-lyase (carboxylating) | TPP + (2S)-2-hydroxy-2-methyl-3-oxobutanoate ⇌ Pyruvate + 2-Hydroxyethyl-ThPP | cytosol | 2.2.1.6 | CP046176_1_1334 | -
rxn15467_c0: (R)-2,3-Dihydroxy-3-methylbutanoate hydro-lyase | (2R)-2,3-dihydroxy-3-methylbutanoate → H2O + 3-Methyl-2-oxobutanoate | cytosol | 4.2.1.9 | CP046176_1_1333 | -

Genes: CP046176_1_1334, CP046176_1_1271, CP046176_1_713, CP046176_1_3514, CP046176_1_1333